# Purine metabolism - Pseudomonas aeruginosa DK2
KEGG pathway pdk00230
Organism: Pseudomonas aeruginosa DK2 (Prokaryotes > Bacteria > other Gammaproteobacteria > Pseudomonas)
Projected from a reference pathway through KEGG orthologs, so not all of it need apply to this organism.
Class: Metabolism > Nucleotide metabolism

## De novo purine biosynthesis, PRPP + glutamine => IMP (module M00048, complete in this genome)
1) 5-Phospho-alpha-D-ribose 1-diphosphate + L-Glutamine => 5-Phosphoribosylamine. 5-Phosphoribosylamine + Diphosphate + L-Glutamate <=> L-Glutamine + 5-Phospho-alpha-D-ribose 1-diphosphate + H2O (R01072, EC 2.4.2.14). Catalysed by amidophosphoribosyltransferase: PADK2_08795.
2) 5-Phosphoribosylamine => 5'-Phosphoribosylglycinamide. ATP + 5-Phosphoribosylamine + Glycine <=> ADP + Orthophosphate + 5'-Phosphoribosylglycinamide (R04144, EC 6.3.4.13). Catalysed by phosphoribosylamine---glycine ligase: PADK2_25760.
3) 5'-Phosphoribosylglycinamide => 5'-Phosphoribosyl-N-formylglycinamide. 10-Formyltetrahydrofolate + 5'-Phosphoribosylglycinamide <=> Tetrahydrofolate + 5'-Phosphoribosyl-N-formylglycinamide (R04325, EC 2.1.2.2). Catalysed by phosphoribosylglycinamide formyltransferase 1: purN (PADK2_20975). Alternatively: Formate + ATP + 5'-Phosphoribosylglycinamide <=> ADP + Orthophosphate + 5'-Phosphoribosyl-N-formylglycinamide (R06974, EC 6.3.1.21). Catalysed by phosphoribosylglycinamide formyltransferase 2: purT (PADK2_05580).
4) 5'-Phosphoribosyl-N-formylglycinamide => 2-(Formamido)-N1-(5'-phosphoribosyl)acetamidine. ATP + 5'-Phosphoribosyl-N-formylglycinamide + L-Glutamine + H2O <=> ADP + Orthophosphate + 2-(Formamido)-N1-(5'-phosphoribosyl)acetamidine + L-Glutamate (R04463, EC 6.3.5.3). Catalysed by phosphoribosylformylglycinamidine synthase: PADK2_05520.
5) 2-(Formamido)-N1-(5'-phosphoribosyl)acetamidine => Aminoimidazole ribotide. ATP + 2-(Formamido)-N1-(5'-phosphoribosyl)acetamidine <=> ADP + Orthophosphate + Aminoimidazole ribotide (R04208, EC 6.3.3.1). Catalysed by phosphoribosylformylglycinamidine cyclo-ligase: PADK2_20970.
6) Aminoimidazole ribotide => 5-Carboxyamino-1-(5-phospho-D-ribosyl)imidazole. ATP + Aminoimidazole ribotide + HCO3- <=> ADP + Orthophosphate + 5-Carboxyamino-1-(5-phospho-D-ribosyl)imidazole (R07404, EC 6.3.4.18). Catalysed by 5-(carboxyamino)imidazole ribonucleotide synthase: PADK2_28860.
7) 5-Carboxyamino-1-(5-phospho-D-ribosyl)imidazole <=> 1-(5-Phospho-D-ribosyl)-5-amino-4-imidazolecarboxylate (R07405, EC 5.4.99.18). Catalysed by 5-(carboxyamino)imidazole ribonucleotide mutase: PADK2_28865.
8) 1-(5-Phospho-D-ribosyl)-5-amino-4-imidazolecarboxylate <=> 1-(5'-Phosphoribosyl)-5-amino-4-(N-succinocarboxamide)-imidazole. ATP + 1-(5-Phospho-D-ribosyl)-5-amino-4-imidazolecarboxylate + L-Aspartate <=> ADP + Orthophosphate + 1-(5'-Phosphoribosyl)-5-amino-4-(N-succinocarboxamide)-imidazole (R04591, EC 6.3.2.6). Catalysed by phosphoribosylaminoimidazole-succinocarboxamide synthase: PADK2_20675.
9) 1-(5'-Phosphoribosyl)-5-amino-4-(N-succinocarboxamide)-imidazole <=> 1-(5'-Phosphoribosyl)-5-amino-4-imidazolecarboxamide. 1-(5'-Phosphoribosyl)-5-amino-4-(N-succinocarboxamide)-imidazole <=> Fumarate + 1-(5'-Phosphoribosyl)-5-amino-4-imidazolecarboxamide (R04559, EC 4.3.2.2). Catalysed by adenylosuccinate lyase: PADK2_11515.
10) 1-(5'-Phosphoribosyl)-5-amino-4-imidazolecarboxamide => 1-(5'-Phosphoribosyl)-5-formamido-4-imidazolecarboxamide. 10-Formyltetrahydrofolate + 1-(5'-Phosphoribosyl)-5-amino-4-imidazolecarboxamide <=> Tetrahydrofolate + 1-(5'-Phosphoribosyl)-5-formamido-4-imidazolecarboxamide (R04560, EC 2.1.2.3). Catalysed by phosphoribosylaminoimidazolecarboxamide formyltransferase / IMP cyclohydrolase: purH (PADK2_25755).
11) 1-(5'-Phosphoribosyl)-5-formamido-4-imidazolecarboxamide <=> IMP. IMP + H2O <=> 1-(5'-Phosphoribosyl)-5-formamido-4-imidazolecarboxamide (R01127, EC 3.5.4.10). Catalysed by phosphoribosylaminoimidazolecarboxamide formyltransferase / IMP cyclohydrolase: purH.

## Guanine ribonucleotide biosynthesis, IMP => GDP,GTP (module M00050, complete in this genome)
1) IMP => Xanthosine 5'-phosphate. IMP + NAD+ + H2O <=> Xanthosine 5'-phosphate + NADH + H+ (R01130, EC 1.1.1.205). Catalysed by IMP dehydrogenase: PADK2_05480.
2) Xanthosine 5'-phosphate => GMP. ATP + Xanthosine 5'-phosphate + Ammonia <=> AMP + Diphosphate + GMP (R01230, EC 6.3.5.2). Catalysed by GMP synthase (glutamine-hydrolysing): guaA (PADK2_05485). Alternatively: ATP + Xanthosine 5'-phosphate + L-Glutamine + H2O <=> AMP + Diphosphate + GMP + L-Glutamate (R01231, EC 6.3.5.2). Catalysed by GMP synthase (glutamine-hydrolysing): guaA.
3) GMP <=> GDP. ATP + GMP <=> ADP + GDP (R00332, EC 2.7.4.8). Catalysed by guanylate kinase: gmk (PADK2_28415).
4) GDP <=> GTP. ATP + GDP <=> ADP + GTP (R00330, EC 2.7.4.6). Catalysed by nucleoside-diphosphate kinase: PADK2_05290.

## Adenine ribonucleotide biosynthesis, IMP => ADP,ATP (module M00049, complete in this genome)
1) IMP => N6-(1,2-Dicarboxyethyl)-AMP. GTP + IMP + L-Aspartate <=> GDP + Orthophosphate + N6-(1,2-Dicarboxyethyl)-AMP (R01135, EC 6.3.4.4). Catalysed by adenylosuccinate synthase: PADK2_26180.
2) N6-(1,2-Dicarboxyethyl)-AMP => AMP. N6-(1,2-Dicarboxyethyl)-AMP <=> Fumarate + AMP (R01083, EC 4.3.2.2). Catalysed by adenylosuccinate lyase: PADK2_11515.
3) AMP <=> ADP. ATP + AMP <=> 2 ADP (R00127, EC 2.7.4.3). Catalysed by adenylate kinase: adk (PADK2_05910).
4) ADP <=> ATP. ATP + NDP <=> ADP + Nucleoside triphosphate (R00331, EC 2.7.4.6). Catalysed by nucleoside-diphosphate kinase: PADK2_05290.

## Deoxyribonucleotide biosynthesis, ADP/GDP/CDP/UDP => dATP/dGTP/dCTP/dUTP (module M00053, complete in this genome)
1) ADP => dADP. dADP + Thioredoxin disulfide + H2O <=> Thioredoxin + ADP (R02017, EC 1.17.4.1). Catalysed by ribonucleoside-diphosphate reductase alpha chain: PADK2_19865, PADK2_29225; ribonucleoside-diphosphate reductase beta chain: PADK2_19870.
2) dADP <=> dATP. ATP + dADP <=> ADP + dATP (R01137, EC 2.7.4.6). Catalysed by nucleoside-diphosphate kinase: PADK2_05290.
3) New starting compound: GDP => dGDP. dGDP + Thioredoxin disulfide + H2O <=> GDP + Thioredoxin (R02019, EC 1.17.4.1). Catalysed by ribonucleoside-diphosphate reductase alpha chain: PADK2_19865, PADK2_29225; ribonucleoside-diphosphate reductase beta chain: PADK2_19870.
4) dGDP <=> dGTP. ATP + dGDP <=> ADP + dGTP (R01857, EC 2.7.4.6). Catalysed by nucleoside-diphosphate kinase: PADK2_05290.
5) New starting compound: CDP => dCDP. dCDP + Thioredoxin disulfide + H2O <=> Thioredoxin + CDP (R02024, EC 1.17.4.1). Catalysed by ribonucleoside-diphosphate reductase alpha chain: PADK2_19865, PADK2_29225; ribonucleoside-diphosphate reductase beta chain: PADK2_19870.
6) dCDP => dCTP. ATP + dCDP <=> ADP + dCTP (R02326, EC 2.7.4.6). Catalysed by nucleoside-diphosphate kinase: PADK2_05290.
7) New starting compound: UDP => dUDP. dUDP + Thioredoxin disulfide + H2O <=> Thioredoxin + UDP (R02018, EC 1.17.4.1). Catalysed by ribonucleoside-diphosphate reductase alpha chain: PADK2_19865, PADK2_29225; ribonucleoside-diphosphate reductase beta chain: PADK2_19870.
8) dUDP => dUTP. ATP + dUDP <=> ADP + dUTP (R02331, EC 2.7.4.6). Catalysed by nucleoside-diphosphate kinase: PADK2_05290.

## Adenine ribonucleotide degradation, AMP => Urate (module M00958, partly present)
1) AMP => IMP. Reaction R00181. No gene is listed for this step.
2) IMP => Inosine. IMP + H2O <=> Inosine + Orthophosphate (R01126, EC 3.1.3.5, 3.1.3.-). Catalysed by 5'/3'-nucleotidase: surE (PADK2_06215); GMP/IMP 5'-nucleotidase: PADK2_27395.
3) From the substrate of step 1: AMP => Adenosine. AMP + H2O <=> Adenosine + Orthophosphate (R00183, EC 3.1.3.5). Catalysed by 5'/3'-nucleotidase: surE.
4) Adenosine => Inosine. Adenosine + H2O <=> Inosine + Ammonia (R01560, EC 3.5.4.4). Catalysed by adenosine deaminase: PADK2_28025; purine-nucleoside/S-methyl-5'-thioadenosine phosphorylase / adenosine deaminase: PADK2_18380, PADK2_24140.
5) Inosine <=> Hypoxanthine. Inosine + Orthophosphate <=> Hypoxanthine + alpha-D-Ribose 1-phosphate (R01863, EC 2.4.2.1). Catalysed by purine-nucleoside/S-methyl-5'-thioadenosine phosphorylase / adenosine deaminase: PADK2_18380, PADK2_24140; purine/pyrimidine-nucleoside phosphorylase: PADK2_17840.
6) Hypoxanthine => Xanthine. Hypoxanthine + NAD+ + H2O <=> Xanthine + NADH + H+ (R01768, EC 1.17.1.4). Catalysed by xanthine dehydrogenase small subunit: PADK2_18105.
7) Xanthine => Urate. Xanthine + NAD+ + H2O <=> Urate + NADH + H+ (R02103, EC 1.17.1.4). Catalysed by xanthine dehydrogenase small subunit: PADK2_18105.

## Purine degradation, xanthine => urea (module M00546, partly present)
1) Xanthine => Urate. Reaction R02103 (PADK2_18105), as in step 7 of module M00958.
2) Urate => 5-Hydroxyisourate. Reaction R02106 or R09514. No gene is listed for this step.
3) 5-Hydroxyisourate => 5-Hydroxy-2-oxo-4-ureido-2,5-dihydro-1H-imidazole-5-carboxylate. 5-Hydroxyisourate + H2O <=> 5-Hydroxy-2-oxo-4-ureido-2,5-dihydro-1H-imidazole-5-carboxylate (R06601, EC 3.5.2.17). Catalysed by 5-hydroxyisourate hydrolase: PADK2_18130.
4) 5-Hydroxy-2-oxo-4-ureido-2,5-dihydro-1H-imidazole-5-carboxylate => (S)-Allantoin. 5-Hydroxy-2-oxo-4-ureido-2,5-dihydro-1H-imidazole-5-carboxylate <=> (S)-Allantoin + CO2 (R06604, EC 4.1.1.97). Catalysed by 2-oxo-4-hydroxy-4-carboxy-5-ureidoimidazoline decarboxylase: PADK2_18140.
5) (S)-Allantoin <=> Allantoate. (S)-Allantoin + H2O <=> Allantoate (R02425, EC 3.5.2.5). Catalysed by allantoinase: PADK2_18135.
6) Allantoate <=> Urea. Allantoate + H2O <=> (S)-Ureidoglycolate + Urea (R02422, EC 3.5.3.4). Catalysed by allantoicase: PADK2_18145.

## Guanine ribonucleotide degradation, GMP => Urate (module M00959, partly present)
1) GMP => Guanosine. GMP + H2O <=> Guanosine + Orthophosphate (R01227, EC 3.1.3.5, 3.1.3.-). Catalysed by 5'/3'-nucleotidase: surE; GMP/IMP 5'-nucleotidase: PADK2_27395.
2) Guanosine <=> Guanine. Guanosine + Orthophosphate <=> Guanine + alpha-D-Ribose 1-phosphate (R02147, EC 2.4.2.1). Catalysed by purine-nucleoside/S-methyl-5'-thioadenosine phosphorylase / adenosine deaminase: PADK2_18380, PADK2_24140; purine/pyrimidine-nucleoside phosphorylase: PADK2_17840.
3) Guanine => Xanthine. Guanine + H2O <=> Xanthine + Ammonia (R01676, EC 3.5.4.3). Catalysed by guanine deaminase: PADK2_00685, PADK2_12750, PADK2_18115.
4) Xanthine => Urate. Reaction R02103 (PADK2_18105), as in step 7 of module M00958.

## Further reactions
- D-Ribose 5-phosphate => 5-Phospho-alpha-D-ribose 1-diphosphate. ATP + D-Ribose 5-phosphate <=> AMP + 5-Phospho-alpha-D-ribose 1-diphosphate (R01049, EC 2.7.6.1). Catalysed by ribose-phosphate pyrophosphokinase: PADK2_24805.
- 1-(5'-Phosphoribosyl)-5-amino-4-imidazolecarboxamide <=> 5-Amino-4-imidazolecarboxyamide. 1-(5'-Phosphoribosyl)-5-amino-4-imidazolecarboxamide + Diphosphate <=> 5-Amino-4-imidazolecarboxyamide + 5-Phospho-alpha-D-ribose 1-diphosphate (R04378, EC 2.4.2.7). Catalysed by adenine phosphoribosyltransferase: PADK2_18005.
- AMP => Adenine. AMP + H2O <=> Adenine + D-Ribose 5-phosphate (R00182, EC 3.2.2.4). Catalysed by AMP nucleosidase: PADK2_04470; pyrimidine/purine-5'-nucleotide nucleosidase: PADK2_03740.
- Adenine => Hypoxanthine. Adenine + H2O <=> Hypoxanthine + Ammonia (R01244, EC 3.5.4.2). Catalysed by adenine deaminase: PADK2_00750.
- Hypoxanthine => IMP. IMP + Diphosphate <=> Hypoxanthine + 5-Phospho-alpha-D-ribose 1-diphosphate (R01132, EC 2.4.2.8). Catalysed by hypoxanthine phosphoribosyltransferase: PADK2_24680.
- dAMP <=> dADP. ATP + dAMP <=> ADP + dADP (R01547, EC 2.7.4.3). Catalysed by adenylate kinase: adk.
- dAMP <=> Deoxyadenosine. dAMP + H2O <=> Deoxyadenosine + Orthophosphate (R02088, EC 3.1.3.5). Catalysed by 5'/3'-nucleotidase: surE.
- Deoxyadenosine => Deoxyinosine. Deoxyadenosine + H2O <=> Deoxyinosine + Ammonia (R02556, EC 3.5.4.4). Catalysed by adenosine deaminase: PADK2_28025.
- AMP <=> Adenine. AMP + Diphosphate <=> Adenine + 5-Phospho-alpha-D-ribose 1-diphosphate (R00190, EC 2.4.2.7). Catalysed by adenine phosphoribosyltransferase: PADK2_18005.
- Adenosine <=> Adenine. Adenosine + Orthophosphate <=> Adenine + alpha-D-Ribose 1-phosphate (R01561, EC 2.4.2.1). Catalysed by purine-nucleoside/S-methyl-5'-thioadenosine phosphorylase / adenosine deaminase: PADK2_18380, PADK2_24140; purine/pyrimidine-nucleoside phosphorylase: PADK2_17840.
- Xanthine => Xanthosine 5'-phosphate. Xanthosine 5'-phosphate + Diphosphate <=> Xanthine + 5-Phospho-alpha-D-ribose 1-diphosphate (R02142, EC 2.4.2.22, 2.4.2.8). Catalysed by hypoxanthine phosphoribosyltransferase: PADK2_24680; xanthine phosphoribosyltransferase: PADK2_28225.
- Xanthosine 5'-phosphate => Xanthosine. Xanthosine 5'-phosphate + H2O <=> Xanthosine + Orthophosphate (R02719, EC 3.1.3.5). Catalysed by 5'/3'-nucleotidase: surE.
- Xanthosine <=> Xanthine. Xanthosine + Orthophosphate <=> Xanthine + alpha-D-Ribose 1-phosphate (R02297, EC 2.4.2.1). Catalysed by purine/pyrimidine-nucleoside phosphorylase: PADK2_17840.
- (S)-Ureidoglycine => (S)-Ureidoglycolate. (S)-Ureidoglycine + H2O <=> (S)-Ureidoglycolate + Ammonia (R05554, EC 3.5.3.26). Catalysed by (S)-ureidoglycine aminohydrolase: PADK2_19970.
- (S)-Ureidoglycolate <=> Urea + Glyoxylate. (S)-Ureidoglycolate <=> Glyoxylate + Urea (R00776, EC 4.3.2.3). Catalysed by ureidoglycolate lyase: PADK2_18150.
- Urea => HCO3- + Ammonia. Urea + 2 H2O <=> HCO3- + 2 Ammonia (R13420, EC 3.5.1.5). Catalysed by urease subunit alpha: ureC (PADK2_25830); urease subunit beta: ureB (PADK2_25825); urease subunit gamma: ureA (PADK2_25815).
- Carbamoyl phosphate => HCO3- + Ammonia. ATP + Ammonia + HCO3- <=> ADP + Carbamoyl phosphate + H2O (R00150, EC 2.7.2.2). Catalysed by carbamate kinase: PADK2_27370.
- P1,P4-Bis(5'-adenosyl)tetraphosphate => ADP. P1,P4-Bis(5'-adenosyl)tetraphosphate + H2O <=> 2 ADP (R00125, EC 3.6.1.41). Catalysed by bis(5'-nucleosyl)-tetraphosphatase (symmetrical): apaH (PADK2_02975).
- ATP => AMP. ATP + H2O <=> AMP + Diphosphate (R00087, EC 3.6.1.9). Catalysed by nucleoside triphosphate diphosphatase: mazG (PADK2_21030).
- ATP => 3',5'-Cyclic AMP. ATP <=> 3',5'-Cyclic AMP + Diphosphate (R00089, EC 4.6.1.1). Catalysed by adenylate cyclase: PADK2_08240; adenylate cyclase, class 1: cyaA (PADK2_27890).
- 3',5'-Cyclic AMP => AMP. 3',5'-Cyclic AMP + H2O <=> AMP (R00191, EC 3.1.4.53). Catalysed by 3',5'-cyclic-AMP phosphodiesterase: PADK2_26335.
- ATP => dATP. ATP + Formate <=> dATP + CO2 + H2O (R11634, EC 1.1.98.6). Catalysed by ribonucleoside-triphosphate reductase (formate): PADK2_16035.
- Guanine => GMP. GMP + Diphosphate <=> Guanine + 5-Phospho-alpha-D-ribose 1-diphosphate (R01229, EC 2.4.2.22, 2.4.2.8). Catalysed by hypoxanthine phosphoribosyltransferase: PADK2_24680; xanthine phosphoribosyltransferase: PADK2_28225.
- dGTP => dGMP. dGTP + H2O <=> dGMP + Diphosphate (R01855, EC 3.6.1.-). Catalysed by XTP/dITP diphosphohydrolase: PADK2_01945, PADK2_28020.
- dGMP <=> Deoxyguanosine. dGMP + H2O <=> Deoxyguanosine + Orthophosphate (R01968, EC 3.1.3.5). Catalysed by 5'/3'-nucleotidase: surE.
- dGMP <=> dGDP. ATP + dGMP <=> ADP + dGDP (R02090, EC 2.7.4.8). Catalysed by guanylate kinase: gmk.
- N6-Succino-2-amino-2'-deoxyadenylate => dZMP. N6-Succino-2-amino-2'-deoxyadenylate <=> dZMP + Fumarate (R12851, EC 4.3.2.2). Catalysed by adenylosuccinate lyase: PADK2_11515.
- dZMP => dZDP. dZMP + ATP <=> dZDP + ADP (R12852, EC 2.7.4.8). Catalysed by guanylate kinase: gmk.
- dZDP => dZTP. dZDP + ATP <=> dZTP + ADP (R12853, EC 2.7.4.6). Catalysed by nucleoside-diphosphate kinase: PADK2_05290.
- dGTP => Deoxyguanosine. dGTP + H2O <=> Deoxyguanosine + Triphosphate (R01856, EC 3.1.5.1). Catalysed by dGTPase: PADK2_09130, dgt (PADK2_20050).
- GTP => GMP. GTP + H2O <=> GMP + Diphosphate (R00426, EC 3.6.1.9). Catalysed by nucleoside triphosphate diphosphatase: mazG.
- GTP => Guanosine 3'-diphosphate 5'-triphosphate. ATP + GTP <=> AMP + Guanosine 3'-diphosphate 5'-triphosphate (R00429, EC 2.7.6.5). Catalysed by GTP pyrophosphokinase: PADK2_21035; GTP diphosphokinase / guanosine-3',5'-bis(diphosphate) 3'-diphosphatase: PADK2_28425.
- Guanosine 3'-diphosphate 5'-triphosphate <=> Guanosine 3',5'-bis(diphosphate). Guanosine 3'-diphosphate 5'-triphosphate + H2O <=> Guanosine 3',5'-bis(diphosphate) + Orthophosphate (R03409, EC 3.6.1.11, 3.6.1.40). Catalysed by exopolyphosphatase / guanosine-5'-triphosphate,3'-diphosphate pyrophosphatase: PADK2_27730.
- Guanosine 3',5'-bis(diphosphate) <=> GDP. Guanosine 3',5'-bis(diphosphate) + H2O <=> GDP + Diphosphate (R00336, EC 3.1.7.2). Catalysed by GTP diphosphokinase / guanosine-3',5'-bis(diphosphate) 3'-diphosphatase: PADK2_28425.
- GTP => 3',5'-Cyclic GMP. GTP <=> 3',5'-Cyclic GMP + Diphosphate (R00434, EC 4.6.1.1). Catalysed by adenylate cyclase: PADK2_08240; adenylate cyclase, class 1: cyaA.
- GTP => dGTP. GTP + Formate <=> dGTP + CO2 + H2O (R11633, EC 1.1.98.6). Catalysed by ribonucleoside-triphosphate reductase (formate): PADK2_16035.
- IDP <=> ITP. ATP + IDP <=> ADP + ITP (R00722, EC 2.7.4.6). Catalysed by nucleoside-diphosphate kinase: PADK2_05290.
- ITP => IMP. ITP + H2O <=> IMP + Diphosphate (R00720, EC 3.6.1.66). Catalysed by XTP/dITP diphosphohydrolase: PADK2_01945, PADK2_28020; nucleoside triphosphate diphosphatase: mazG.
- ADP-ribose => D-Ribose 5-phosphate. ADP-ribose + H2O <=> AMP + D-Ribose 5-phosphate (R01054, EC 3.6.1.13, 3.6.1.-). Catalysed by ADP-ribose diphosphatase: PADK2_26345; ADP compounds hydrolase: nudE (PADK2_27390).
- alpha-D-Ribose 1-phosphate <=> D-Ribose 5-phosphate (R01057, EC 5.4.2.2). Catalysed by phosphomannomutase / phosphoglucomutase: PADK2_28345.
- XTP => Xanthosine 5'-phosphate. XTP + H2O <=> Xanthosine 5'-phosphate + Diphosphate (R02720, EC 3.6.1.66). Catalysed by XTP/dITP diphosphohydrolase: PADK2_01945, PADK2_28020.
- dIDP <=> dITP. ATP + dIDP <=> ADP + dITP (R03530, EC 2.7.4.6). Catalysed by nucleoside-diphosphate kinase: PADK2_05290.
- dITP => 2'-Deoxyinosine 5'-phosphate. dITP + H2O <=> 2'-Deoxyinosine 5'-phosphate + Diphosphate (R03531, EC 3.6.1.66). Catalysed by XTP/dITP diphosphohydrolase: PADK2_01945, PADK2_28020.
- 3'-AMP => Adenosine. 3'-AMP + H2O <=> Adenosine + Orthophosphate (R01562, EC 3.1.3.6). Catalysed by 5'/3'-nucleotidase: surE.
- Guanosine 3'-phosphate => Guanosine. Guanosine 3'-phosphate + H2O <=> Guanosine + Orthophosphate (R02148, EC 3.1.3.6). Catalysed by 5'/3'-nucleotidase: surE.
- Sulfate => Adenylyl sulfate. ATP + Sulfate <=> Diphosphate + Adenylyl sulfate (R00529, EC 2.7.7.4). Catalysed by bifunctional enzyme CysN/CysC: PADK2_23140; sulfate adenylyltransferase subunit 2: PADK2_23145.
- Adenylyl sulfate => 3'-Phosphoadenylyl sulfate. ATP + Adenylyl sulfate <=> ADP + 3'-Phosphoadenylyl sulfate (R00509, EC 2.7.1.25). Catalysed by bifunctional enzyme CysN/CysC: PADK2_23140.

## Modules complete in this genome
- De novo purine biosynthesis, PRPP + glutamine => IMP (M00048)
- Adenine ribonucleotide biosynthesis, IMP => ADP,ATP (M00049)
- Guanine ribonucleotide biosynthesis, IMP => GDP,GTP (M00050)
- Deoxyribonucleotide biosynthesis, ADP/GDP/CDP/UDP => dATP/dGTP/dCTP/dUTP (M00053)
- PRPP biosynthesis, ribose-5P => PRPP (M00005)
